O_splanchnicus (behzadk/ParaGEM): Transport
Organism: an organism or community that the file does not name
64 reactions and 42 genes.
The model file names no subsystems; reactions are grouped by the subsystem or pathway that their identifiers have in BiGG, VMH, KEGG or MetaCyc, so a group may be only a fragment of its pathway.

1. 2 Phosphoglycolate transport inout via proton symport (2PGLYCt6)
   H+ [extracellular space] + 2-Phosphoglycolate [extracellular space] ⇌ 2-Phosphoglycolate [cytosol] + H+ [cytosol]

2. Guanosine 3  phsophate transport inout via proton symport (3GMPt6)
   3'-GMP [extracellular space] + H+ [extracellular space] ⇌ H+ [cytosol] + 3'-GMP [cytosol]

3. 4-hydroxy-L-threonine transport (4HTHRtex)
   4-Hydroxy-L-threonine [extracellular space] ⇌ 4-Hydroxy-L-threonine [periplasm]

4. 5 Methylthio D ribose transport inout via proton symport (5MTRt2)
   5-Methylthio-D-ribose [extracellular space] + H+ [extracellular space] ⇌ 5-Methylthio-D-ribose [cytosol] + H+ [cytosol]

5. Adenosine transport in via proton symport (ADNt2)
   Adenosine [extracellular space] + H+ [extracellular space] → Adenosine [cytosol] + H+ [cytosol]
   Genes: ADY34256_1

6. L-arabinose transport via proton symport (ARBt2r)
   L-Arabinose [extracellular space] + H+ [extracellular space] ⇌ L-Arabinose [cytosol] + H+ [cytosol]

7. L asparagine reversible transport via proton symport (ASNt2r)
   L-Asparagine [extracellular space] + H+ [extracellular space] ⇌ L-Asparagine [cytosol] + H+ [cytosol]
   Genes: ADY31746_1

8. L aspartate reversible transport via proton symport (ASPt2r)
   L-Aspartate [extracellular space] + H+ [extracellular space] ⇌ L-Aspartate [cytosol] + H+ [cytosol]
   Genes: ADY31746_1

9. Calcium efflux  via ABC system (CA2abc1), EC 3.6.3, 3.6.3.8
   ATP [cytosol] + Calcium [cytosol] + H2O [cytosol] → ADP [cytosol] + H+ [cytosol] + Phosphate [cytosol] + Calcium [extracellular space]
   Genes: ADY31813_1

10. Cadmium transport out via ABC system (CD2abc1), EC 3.6.3.46
   ATP [cytosol] + Cadmium [cytosol] + H2O [cytosol] → ADP [cytosol] + H+ [cytosol] + Phosphate [cytosol] + Cadmium [extracellular space]
   Genes: ADY33073_1

11. Cadminum transport out via antiport (CD2t4)
   Cadmium [cytosol] + H+ [extracellular space] + Potassium [extracellular space] → H+ [cytosol] + Potassium [cytosol] + Cadmium [extracellular space]
   Genes: ADY33528_1

12. Oligo-cellulose (6) transport via ABC system (CEL6abc)
   ATP [cytosol] + H2O [cytosol] + Cellulose (n=6 repeating units) [extracellular space] → ADP [cytosol] + H+ [cytosol] + Phosphate [cytosol] + Cellulose (n=6 repeating units) [cytosol]

13. Cobalt (Co+2) transport via diffusion (extracellular to cytoplasm) (COBALTt5)
   Co2+ [cytosol] ⇌ Co2+ [extracellular space]
   Genes: ADY33297_1

14. Copper export via ATPase (Cut1), EC 3.6.3.4
   ATP [cytosol] + Cu2+ [cytosol] + H2O [cytosol] → ADP [cytosol] + H+ [cytosol] + Phosphate [cytosol] + Cu2+ [extracellular space]
   Genes: ADY34392_1

15. Cys Gly transport in via symport (CYSGLYt2ir)
   Cys-Gly [extracellular space] + H+ [extracellular space] → Cys-Gly [cytosol] + H+ [cytosol]

16. L cystine transport via ABC system (CYSTabc)
   ATP [cytosol] + H2O [cytosol] + L-Cystathionine [extracellular space] → ADP [cytosol] + L-Cystathionine [cytosol] + H+ [cytosol] + Phosphate [cytosol]

17. Cytidine transport in via proton symport (CYTDt2)
   Cytidine [extracellular space] + H+ [extracellular space] → Cytidine [cytosol] + H+ [cytosol]
   Genes: ADY34256_1

18. D-alanine transport via proton symport (DALAt2r)
   D-Alanine [extracellular space] + H+ [extracellular space] ⇌ D-Alanine [cytosol] + H+ [cytosol]
   Genes: ADY32754_1

19. Dextrin transport in via proton symport (DEXTRINt2)
   H+ [extracellular space] + Dextrin [extracellular space] → H+ [cytosol] + Dextrin [cytosol]

20. Dihydroxyacetone transport via facilitated diffusion (DHAt)
   Dihydroxyacetone [extracellular space] ⇌ Dihydroxyacetone [cytosol]

21. D-serine transport via proton symport (DSERt2)
   H+ [extracellular space] + D-Serine [extracellular space] ⇌ H+ [cytosol] + D-Serine [cytosol]

22. Iron (II) transport via ABC system (FE2abc)
   ATP [cytosol] + H2O [cytosol] + Fe2+ [extracellular space] → ADP [cytosol] + Fe2+ [cytosol] + H+ [cytosol] + Phosphate [cytosol]
   Genes: ADY32434_1 or ADY33098_1 or ADY33139_1

23. Iron (III) transport via ABC system (FE3abc), EC 3.6.3.30
   ATP [cytosol] + H2O [cytosol] + Fe3+ [extracellular space] → ADP [cytosol] + Fe3+ [cytosol] + H+ [cytosol] + Phosphate [cytosol]
   Genes: (ADY32298_1 and ADY32299_1 and ADY32300_1) or (ADY32300_1 and ADY33404_1 and ADY33757_1)

24. Iron  III  dicitrate transport via ABC system (FEDCabc)
   ATP [cytosol] + H2O [cytosol] + 2 Citrate [extracellular space] + Fe3+ [extracellular space] → ADP [cytosol] + 2 Citrate [cytosol] + Fe3+ [cytosol] + H+ [cytosol] + Phosphate [cytosol]
   Genes: ADY31312_1 or (ADY32298_1 and ADY32299_1 and ADY32300_1) or (ADY32298_1 and ADY32300_1 and ADY34571_1)

25. D galactose transport in via proton symport (GALt2)
   D-Galactose [extracellular space] + H+ [extracellular space] → D-Galactose [cytosol] + H+ [cytosol]
   Genes: ADY32670_1

26. Galactitol transport via PEP:Pyr PTS (GALTpts)
   Phosphoenolpyruvate [cytosol] + Galactitol [extracellular space] → Galactitol 1-phosphate [cytosol] + Pyruvate [cytosol]

27. Glucan transport via ATP transporter (GLUCAN2abc)
   ATP [cytosol] + H2O [cytosol] + Beta-1,3/1,4-glucan (Barley, n=6, Glc beta1->3,4 Glc) [extracellular space] → ADP [cytosol] + H+ [cytosol] + Phosphate [cytosol] + Beta-1,3/1,4-glucan (Barley, n=6, Glc beta1->3,4 Glc) [cytosol]

28. Glucan transport via ATP transporter (GLUCANabc)
   ATP [cytosol] + H2O [cytosol] + Beta-1,3/1,4-glucan (Barley, n=4, Glc beta1->3,4 Glc) [extracellular space] → ADP [cytosol] + H+ [cytosol] + Phosphate [cytosol] + Beta-1,3/1,4-glucan (Barley, n=4, Glc beta1->3,4 Glc) [cytosol]

29. Glycerol 3 phosphate transport in via proton symport (GLY3Pt2)
   Glycerol 3-phosphate [extracellular space] + H+ [extracellular space] → Glycerol 3-phosphate [cytosol] + H+ [cytosol]
   Genes: ADY34289_1

30. Glycine betaine transport via proton symport, reversible (GLYBt2r)
   Glycine betaine [extracellular space] + H+ [extracellular space] ⇌ Glycine betaine [cytosol] + H+ [cytosol]

31. Glycerol-3-phosphate : phosphate antiporter (GLYC3Pt6)
   Phosphate [cytosol] + Glycerol 3-phosphate [extracellular space] → Glycerol 3-phosphate [cytosol] + Phosphate [extracellular space]
   Genes: ADY34289_1 or ADY34293_1

32. Glycerol transport via uniport (facilitated diffusion) (GLYCt1)
   Glycerol [extracellular space] → Glycerol [cytosol]
   Genes: ADY34282_1

33. Hexadecanoate transport via proton symport (HDCAt2pp)
   H+ [periplasm] + Hexadecanoate (n-C16:0) [periplasm] → H+ [cytosol] + Hexadecanoate (n-C16:0) [cytosol]
   Genes: ADY32611_1

34. Heme transport via ABC system (HEMEti), EC 3.6.3.41
   ATP [cytosol] + H2O [cytosol] + Protoheme [extracellular space] → ADP [cytosol] + H+ [cytosol] + Protoheme [cytosol] + Phosphate [cytosol]

35. Inositol transport in via proton symport (INSTt2)
   H+ [extracellular space] + Myo-Inositol [extracellular space] ⇌ H+ [cytosol] + Myo-Inositol [cytosol]

36. Laminoribiose transport via ABC-transporter (LMN2abc)
   ATP [cytosol] + H2O [cytosol] + Laminaribiose [extracellular space] → ADP [cytosol] + H+ [cytosol] + Phosphate [cytosol] + Laminaribiose [cytosol]

37. L lysine transport out via proton antiport reversible (LYSt3r)
   L-Lysine [cytosol] + H+ [extracellular space] → H+ [cytosol] + L-Lysine [extracellular space]
   Genes: ADY34033_1

38. Malate HNa lactate antiporter (MALt10)
   L-Lactate [cytosol] + Sodium [cytosol] + 2 H+ [extracellular space] + L-Malate [extracellular space] → 2 H+ [cytosol] + L-Malate [cytosol] + L-Lactate [extracellular space] + Sodium [extracellular space]
   Genes: ADY33493_1

39. L malate reversible transport via proton symport (MALt2r)
   H+ [extracellular space] + L-Malate [extracellular space] ⇌ H+ [cytosol] + L-Malate [cytosol]
   Genes: ADY31746_1

40. Malate transport via diffusion (periplasm to cytosol) (MALtpp)
   H+ [periplasm] + L-Malate [periplasm] ⇌ H+ [cytosol] + L-Malate [cytosol]

41. D-mannose transport via PEP:Pyr PTS (MANpts)
   Phosphoenolpyruvate [cytosol] + D-Mannose [extracellular space] → D-Mannose 6-phosphate [cytosol] + Pyruvate [cytosol]

42. Mannotetraose transport via ABC transporter (MANTTRabc)
   ATP [cytosol] + H2O [cytosol] + Mannotetraose [extracellular space] → ADP [cytosol] + H+ [cytosol] + Phosphate [cytosol] + Mannotetraose [cytosol]

43. Magnesium transport via ABC system (MG2abc), EC 3.6.3.2
   ATP [cytosol] + H2O [cytosol] + Magnesium [extracellular space] → ADP [cytosol] + H+ [cytosol] + Magnesium [cytosol] + Phosphate [cytosol]
   Genes: ADY32662_1

44. Magnesium transport in/out via permease (no H+) (MGt5)
   Magnesium [extracellular space] → Magnesium [cytosol]
   Genes: ADY31264_1 or ADY33297_1

45. Manganese transport via ABC system (MNabc), EC 3.6.3.35
   ATP [cytosol] + H2O [cytosol] + Mn2+ [extracellular space] → ADP [cytosol] + H+ [cytosol] + Mn2+ [cytosol] + Phosphate [cytosol]
   Genes: ADY33167_1 and ADY33168_1 and ADY33169_1

46. Manganese transport in via proton symport (MNt2)
   H+ [extracellular space] + Mn2+ [extracellular space] → H+ [cytosol] + Mn2+ [cytosol]
   Genes: ADY33412_1

47. Nickel transport via ABC system (NIabc), EC 3.6.3.24
   ATP [cytosol] + H2O [cytosol] + Nickel [extracellular space] → ADP [cytosol] + H+ [cytosol] + Nickel [cytosol] + Phosphate [cytosol]

48. Nitrite transport in via proton symport, reversible (NO2t2r)
   H+ [extracellular space] + Nitrite [extracellular space] ⇌ H+ [cytosol] + Nitrite [cytosol]

49. Phosphate transport via ABC system (PIabc), EC 3.6.3.27
   ATP [cytosol] + H2O [cytosol] + Phosphate [extracellular space] → ADP [cytosol] + H+ [cytosol] + 2 Phosphate [cytosol]
   Genes: ADY32268_1

50. Phosphate transport in/out via three Na+ symporter (PIt7)
   3 Sodium [extracellular space] + Phosphate [extracellular space] → 3 Sodium [cytosol] + Phosphate [cytosol]
   Genes: ADY33371_1

51. Inorganic diphosphatase (sodium translocation) (PPANA)
   H2O [cytosol] + Sodium [cytosol] + Diphosphate [cytosol] → H+ [cytosol] + 2 Phosphate [cytosol] + Sodium [extracellular space]
   Genes: ADY31850_1

52. Raffinose transport in via proton symport (RAFFINt2)
   H+ [extracellular space] + Raffinose [extracellular space] → H+ [cytosol] + Raffinose [cytosol]

53. Ferredoxin:NAD oxidoreductase ( 2 protons traslocation) (RNF)
   3 H+ [cytosol] + NAD+ [cytosol] + Ferredoxin (reduced form 4:2) [cytosol] → NADH [cytosol] + 2 H+ [extracellular space] + Ferredoxin (oxidized form 4:2) [cytosol]
   Genes: ADY32437_1 and ADY32438_1 and ADY32439_1 and ADY32440_1 and ADY32441_1 and ADY32442_1

54. Sulfate transport in via proton symport (SO4t2)
   H+ [extracellular space] + Sulfate [extracellular space] → H+ [cytosol] + Sulfate [cytosol]
   Genes: ADY34039_1

55. Sulfur diffusion (St)
   Sulfur [extracellular space] ⇌ Sulfur [cytosol]
   Genes: none (spontaneous)

56. Thymidine transport in via proton symport (THMDt2)
   H+ [extracellular space] + Thymidine [extracellular space] → H+ [cytosol] + Thymidine [cytosol]
   Genes: ADY34256_1

57. Thymine transport inout via proton symport (THMt6)
   H+ [extracellular space] + Thymine [extracellular space] ⇌ H+ [cytosol] + Thymine [cytosol]

58. L tryptophan reversible transport via proton symport (TRPt2r)
   H+ [extracellular space] + L-Tryptophan [extracellular space] ⇌ H+ [cytosol] + L-Tryptophan [cytosol]

59. Xylotriose ABC transport (XYL3abc)
   ATP [cytosol] + H2O [cytosol] + Xylotriose [extracellular space] → ADP [cytosol] + H+ [cytosol] + Phosphate [cytosol] + Xylotriose [cytosol]

60. Oligo-xylan ABC transport (XYLANabc)
   ATP [cytosol] + H2O [cytosol] + Xylan (4 backbone units, 1 glcur side chain) [extracellular space] → ADP [cytosol] + H+ [cytosol] + Phosphate [cytosol] + Xylan (4 backbone units, 1 glcur side chain) [cytosol]

61. Xylobiose ABC transport (XYLBabc)
   ATP [cytosol] + H2O [cytosol] + Xylobiose [extracellular space] → ADP [cytosol] + H+ [cytosol] + Phosphate [cytosol] + Xylobiose [cytosol]

62. D-xylose transport in via proton symport (XYLt2)
   H+ [extracellular space] + D-Xylose [extracellular space] → H+ [cytosol] + D-Xylose [cytosol]
   Genes: ADY32288_1

63. Zinc transport out via antiport (ZN2t4)
   Zinc [cytosol] + H+ [extracellular space] + Potassium [extracellular space] → H+ [cytosol] + Potassium [cytosol] + Zinc [extracellular space]
   Genes: ADY33528_1

64. Zinc transport via ABC system (ZNabc), EC 3.6.3.5
   ATP [cytosol] + H2O [cytosol] + Zinc [extracellular space] → ADP [cytosol] + H+ [cytosol] + Phosphate [cytosol] + Zinc [cytosol]
   Genes: ADY33167_1 and ADY33168_1 and ADY33169_1